Glyoxylate and dicarboxylate metabolism in Crinalium epipsammum PCC 9333
Subsystem of Path2Models BMID000000142167, a genome-scale metabolic model of Crinalium epipsammum PCC 9333. It holds 17 reactions and 18 genes.
The model assigns no subsystems; reactions are grouped by the KEGG pathway of their KEGG reaction, so a group may be only a fragment of its pathway. Arrows are two-way because the pipeline did not curate directions.

1. isocitrate hydro-lyase (cis-aconitate-forming) (MNXR30609_i), EC 4.2.1.3
   H2O + cis-aconitate(3-) <=> isocitrate(3-)  (intracellular)
   Genes: Cri9333_4659

2. citrate hydro-lyase (cis-aconitate-forming) (MNXR443_i), EC 4.2.1.3, 4.2.1.4
   H2O + cis-aconitate(3-) <=> citrate  (intracellular)
   Genes: Cri9333_4659

3. acetyl-CoA:oxaloacetate C-acetyltransferase (thioester-hydrolysing) (MNXR1298_i), EC 2.3.3.1, 2.3.3.3, 4.1.3.7
   H2O + acetyl-CoA(4-) + oxaloacetate <=> H(+) + CoA + citrate  (intracellular)
   Genes: Cri9333_3518

4. Acetyl-CoA:acetyl-CoA C-acetyltransferase (MNXR341_i), EC 2.3.1.16, 2.3.1.9
   CoA + acetoacetyl-CoA(4-) <=> 2 acetyl-CoA(4-)  (intracellular)
   Genes: Cri9333_1485

5. L-Glutamate:ammonia ligase (ADP-forming) (MNXR32767_i), EC 6.3.1.2
   H(+) + L-glutamine zwitterion + ADP + phosphate <=> NH4(+) + ATP + L-glutamate  (intracellular)
   Genes: Cri9333_4402

6. Glycine:2-oxoglutarate aminotransferase (MNXR33777_i), EC 2.6.1.4, 2.6.1.44
   2-oxoglutarate + glycine <=> glyoxylate + L-glutamate  (intracellular)
   Genes: Cri9333_4496

7. L-Serine:glyoxylate aminotransferase (MNXR5465_i), EC 2.6.1.45
   L-serine + glyoxylate <=> glycine + 3-hydroxypyruvate  (intracellular)
   Genes: Cri9333_4496 or Cri9333_0135

8. 5,10-Methylenetetrahydrofolate:glycine hydroxymethyltransferase (MNXR2619_i), EC 2.1.2.1
   (6R)-5,10-methylenetetrahydrofolate + H2O + glycine <=> L-serine + (6S)-5,6,7,8-tetrahydrofolate  (intracellular)
   Genes: Cri9333_0135 or Cri9333_1973

9. glycine synthase (MNXR2758_i), EC 1.4.4.2, 1.8.1.4, 2.1.2.10
   glycine + (6S)-5,6,7,8-tetrahydrofolate + NAD(+) <=> NADH(2-) + CO(2) + NH4(+) + (6R)-5,10-methylenetetrahydrofolate  (intracellular)
   Genes: Cri9333_1972 or Cri9333_1973

10. Glycolate:NAD+ oxidoreductase (MNXR2759_i), EC 1.1.1.26, 1.1.1.29, 1.1.1.79
   H(+) + NADH(2-) + glyoxylate <=> glycolate + NAD(+)  (intracellular)
   Genes: Cri9333_0037 or Cri9333_0038

11. Glycolate:oxygen 2-oxidoreductase (MNXR2764_i), EC 1.1.3.-, 1.1.3.15
   hydrogen peroxide + glyoxylate <=> glycolate + dioxygen  (intracellular)
   Genes: Cri9333_0037 or Cri9333_0038

12. 2-Phosphoglycolate phosphohydrolase (MNXR4193_i), EC 3.1.3.18
   H2O + 2-phosphonatoglycolate(3-) <=> glycolate + phosphate  (intracellular)
   Genes: Cri9333_2812 or Cri9333_3364

13. glycolate:NADP+ oxidoreductase (MNXR2760_i), EC 1.1.1.26, 1.1.1.79
   H(+) + NADPH + glyoxylate <=> glycolate + NADP(+)  (intracellular)
   Genes: Cri9333_0037 or Cri9333_0038

14. glycolate:acceptor 2-oxidoreductase (MNXR56637_i), EC 1.1.99.14
   AH2 + glyoxylate <=> glycolate + an oxidized electron acceptor  (intracellular)
   Genes: Cri9333_0037 or Cri9333_0038

15. D-Ribulose 1,5-bisphosphate oxygenase (MNXR13127_i), EC 4.1.1.-, 4.1.1.39
   2 H(+) + 3-phospho-D-glycerate + 2-phosphonatoglycolate(3-) <=> D-ribulose 1,5-bisphosphate(4-) + dioxygen  (intracellular)
   Genes: Cri9333_4171 or Cri9333_4173 or Cri9333_3819 or Cri9333_3852

16. 4-hydroxy-2-oxoglutarate glyoxylate-lyase (pyruvate-forming) (MNXR1487_i), EC 4.1.1.3, 4.1.2.14, 4.1.3.16
   pyruvate + glyoxylate <=> 4-hydroxy-2-oxoglutarate(2-)  (intracellular)
   Genes: Cri9333_1452

17. ATP:(R)-glycerate 3-phosphotransferase (MNXR2756_i), EC 2.7.1.31
   H(+) + 3-phospho-D-glycerate + ADP <=> D-glycerate + ATP  (intracellular)
   Genes: Cri9333_3155